De Novo Triacylglycerol Biosynthesis TG(i-20:0/18:0/17:0) (SMP0147574, PW149243)

Organism: Mus musculus
Category: Metabolite Pathway / Metabolic
Propagated by homology from PW040950

Description
A triglyceride (TG, triacylglycerol, TAG, or triacylglyceride) is an ester derived from glycerol and three fatty acids. Triglycerides are the main constituents of body fat in humans and other animals, as well as vegetable fat. They are also present in the blood to enable the bidirectional transference of adipose fat and blood glucose from the liver, and are a major component of human skin oils. (Wikipedia) De novo biosynthesis of triglycerides is also known as the phosphatidic acid pathway, and it is mainly associated with the liver and adipose tissue. All membrane-localized enzymes are coloured dark green in the image. First, dihydroxyacetone phosphate (or glycerone phosphate) from glycolysis is used by the cytosolic enzyme glycerol-3-phosphate dehydrogenase [NAD(+)] to synthesize sn-glycerol 3-phosphate. Second, the mitochondrial outer membrane enzyme glycerol-3-phosphate acyltransferase esterifies an acyl-group to the sn-1 position of sn-glycerol 3-phosphate to form 1-acyl-sn-glycerol 3-phosphate (lysophosphatidic acid or LPA). The next three steps are localized to the endoplasmic reticulum membrane. The enzyme 1-acyl-sn-glycerol-3-phosphate acyltransferase converts LPA into phosphatidic acid (1,2-diacyl-sn-glycerol 3-phosphate) by esterifying an acyl-group to the sn-2 position of the glycerol backbone. Next, magnesium-dependent phosphatidate phosphatase catalyzes the conversion of phosphatidic acid into diacylglycerol. Last, the enzyme diacylglycerol O-acyltransferase synthesizes triacylglycerol from diacylglycerol and a fatty acyl-CoA.

Proteins
Glycerol-3-phosphate dehydrogenase [NAD(+)], cytoplasmic (Gpd1, P13707)

Metabolites
Coenzyme A; DG(i-20:0/18:0/0:0); Dihydroxyacetone phosphate; Glycerol 3-phosphate; Heptadecanoyl-CoA; Hydrogen Ion; Isoeicosanoyl-CoA; LysoPA(i-20:0/0:0); NAD; NADH; PA(i-20:0/18:0); Phosphate; Stearoyl-CoA; TG(i-20:0/18:0/17:0); Water

Reactions among these elements
1. Dihydroxyacetone phosphate + NADH => Glycerol 3-phosphate + NAD; enzyme: Glycerol-3-phosphate dehydrogenase [NAD(+)], cytoplasmic (Gpd1)
2. Isoeicosanoyl-CoA + Glycerol 3-phosphate => Coenzyme A + LysoPA(i-20:0/0:0); enzyme: Glycerol-3-phosphate acyltransferase (Gpam)
3. LysoPA(i-20:0/0:0) + Stearoyl-CoA => Coenzyme A + PA(i-20:0/18:0); enzyme: 1-Acyl-sn-glycerol-3-phosphate acyltransferase (Agpat2)
4. PA(i-20:0/18:0) + Water => DG(i-20:0/18:0/0:0) + Phosphate; enzyme: Phosphatidate phosphatase (Lpin1)
5. DG(i-20:0/18:0/0:0) + Heptadecanoyl-CoA => TG(i-20:0/18:0/17:0) + Coenzyme A; enzyme: Diacylglycerol O-acyltransferase

References
PMID 3027100, PMID 3755721, PMID 3015943, PMID 1721057, PMID 16682971, PMID 16141072, PMID 9299423, PMID 14656967, PMID 15367102, PMID 11792863, PMID 11138012, PMID 9789033